2-Oxocarboxylic acid metabolism - Lederbergia lenta
KEGG pathway blen01210
Organism: Lederbergia lenta (Prokaryotes > Bacteria > Bacilli > Lederbergia)
Derived from the reference map by orthology, which does not show that the pathway is active here.
Class: Pathway map

2-Oxocarboxylic acids, also called 2-oxo acids and alpha-keto acids, are the most elementary set of metabolites that includes pyruvate (2-oxopropanoate), 2-oxobutanoate, oxaloacetate (2-oxosuccinate) and 2-oxoglutarate. This diagram illustrates the architecture of chain extension and modification reaction modules for 2-oxocarboxylic acids. The chain extension module RM001 is a tricarboxylic pathway where acetyl-CoA derived carbon is used to extend the chain length by one. The chain modification modules RM002 (including RM032) and RM033, together with a reductive amination step (RC00006 or RC00036), generate basic and branched-chain amino acids, respectively. The modification module RM030 is used in the biosynthesis of glucosinolates, a class of plant secondary metabolites, for conversion to oxime followed by addition of thio-glucose moiety. Furthermore, the chain extension from 2-oxoadipate to 2-oxosuberate is followed by coenzyme B biosynthesis in methonogenic archaea.

Valine/isoleucine biosynthesis, pyruvate => valine / 2-oxobutanoate => isoleucine (module M00019, complete in this genome):
1. Pyruvate => (S)-2-Acetolactate. (S)-2-Acetolactate + CO2 <=> 2 Pyruvate (R00226, EC 2.2.1.6). Catalysed by acetolactate synthase I/II/III large subunit: ilvB_1 (NCTC4824_00491), ilvB_2 (NCTC4824_02091); acetolactate synthase I/III small subunit: ilvH (NCTC4824_00492).
2. (S)-2-Acetolactate <=> 3-Hydroxy-3-methyl-2-oxobutanoic acid (R05071, EC 1.1.1.86). Catalysed by ketol-acid reductoisomerase: ilvC (NCTC4824_00493).
3. 3-Hydroxy-3-methyl-2-oxobutanoic acid => (R)-2,3-Dihydroxy-3-methylbutanoate. (R)-2,3-Dihydroxy-3-methylbutanoate + NADP+ <=> 3-Hydroxy-3-methyl-2-oxobutanoic acid + NADPH + H+ (R04440, EC 1.1.1.86). Catalysed by ketol-acid reductoisomerase: ilvC.
  Alternative to steps 2-3: (S)-2-Acetolactate => (R)-2,3-Dihydroxy-3-methylbutanoate. (R)-2,3-Dihydroxy-3-methylbutanoate + NADP+ <=> (S)-2-Acetolactate + NADPH + H+ (R04439, EC 1.1.1.86). Catalysed by ketol-acid reductoisomerase: ilvC.
4. (R)-2,3-Dihydroxy-3-methylbutanoate => 3-Methyl-2-oxobutanoic acid. (R)-2,3-Dihydroxy-3-methylbutanoate <=> 3-Methyl-2-oxobutanoic acid + H2O (R04441, EC 4.2.1.9). Catalysed by dihydroxy-acid dehydratase: ilvD_1 (NCTC4824_00489), ilvD_2 (NCTC4824_01334).
5. 3-Methyl-2-oxobutanoic acid <=> L-Valine. L-Valine + 2-Oxoglutarate <=> 3-Methyl-2-oxobutanoic acid + L-Glutamate (R01214, EC 2.6.1.42). Catalysed by branched-chain amino acid aminotransferase: ilvE_1 (NCTC4824_00488), ilvK (NCTC4824_02175).
6. New starting compound: 2-Oxobutanoate => (S)-2-Aceto-2-hydroxybutanoate. Pyruvate + 2-Oxobutanoate <=> (S)-2-Aceto-2-hydroxybutanoate + CO2 (R08648, EC 2.2.1.6). Catalysed by acetolactate synthase I/II/III large subunit: ilvB_1, ilvB_2; acetolactate synthase I/III small subunit: ilvH.
7. (S)-2-Aceto-2-hydroxybutanoate <=> (R)-3-Hydroxy-3-methyl-2-oxopentanoate (R05069, EC 1.1.1.86). Catalysed by ketol-acid reductoisomerase: ilvC.
8. (R)-3-Hydroxy-3-methyl-2-oxopentanoate => (R)-2,3-Dihydroxy-3-methylpentanoate. (R)-2,3-Dihydroxy-3-methylpentanoate + NADP+ <=> (R)-3-Hydroxy-3-methyl-2-oxopentanoate + NADPH + H+ (R05068, EC 1.1.1.86). Catalysed by ketol-acid reductoisomerase: ilvC.
9. (R)-2,3-Dihydroxy-3-methylpentanoate => (S)-3-Methyl-2-oxopentanoic acid. (R)-2,3-Dihydroxy-3-methylpentanoate <=> (S)-3-Methyl-2-oxopentanoic acid + H2O (R05070, EC 4.2.1.9). Catalysed by dihydroxy-acid dehydratase: ilvD_1, ilvD_2.
10. (S)-3-Methyl-2-oxopentanoic acid <=> L-Isoleucine. L-Isoleucine + 2-Oxoglutarate <=> (S)-3-Methyl-2-oxopentanoic acid + L-Glutamate (R02199, EC 2.6.1.42). Catalysed by branched-chain amino acid aminotransferase: ilvE_1, ilvK.

Citrate cycle, first carbon oxidation, oxaloacetate => 2-oxoglutarate (module M00010, complete in this genome):
1. Oxaloacetate + Acetyl-CoA => Citrate. Citrate + CoA <=> Acetyl-CoA + H2O + Oxaloacetate (R00351, EC 2.3.3.1, 2.3.3.5). Catalysed by citrate synthase: citZ (NCTC4824_01398).
2. Citrate => Isocitrate. Citrate <=> cis-Aconitate + H2O (R01325, EC 4.2.1.3). Catalysed by aconitate hydratase: citB (NCTC4824_02399). Then: Isocitrate <=> cis-Aconitate + H2O (R01900, EC 4.2.1.3). Catalysed by aconitate hydratase: citB. Alternatively: Citrate <=> Isocitrate (R01324, EC 4.2.1.3). Catalysed by aconitate hydratase: citB.
3. Isocitrate => 2-Oxoglutarate. Isocitrate + NADP+ <=> Oxalosuccinate + NADPH + H+ (R01899, EC 1.1.1.42). Catalysed by isocitrate dehydrogenase: icd (NCTC4824_01399). Then: Oxalosuccinate <=> 2-Oxoglutarate + CO2 (R00268, EC 1.1.1.42). Catalysed by isocitrate dehydrogenase: icd. Alternatively: Isocitrate + NADP+ <=> 2-Oxoglutarate + CO2 + NADPH + H+ (R00267, EC 1.1.1.42). Catalysed by isocitrate dehydrogenase: icd.

Ornithine biosynthesis, glutamate => ornithine (module M00028, complete in this genome):
1. L-Glutamate => N-Acetyl-L-glutamate. Acetyl-CoA + L-Glutamate <=> CoA + N-Acetyl-L-glutamate (R00259, EC 2.3.1.1). Catalysed by glutamate N-acetyltransferase / amino-acid N-acetyltransferase: argJ (NCTC4824_02386).
2. N-Acetyl-L-glutamate => N-Acetyl-L-glutamate 5-phosphate. ATP + N-Acetyl-L-glutamate <=> ADP + N-Acetyl-L-glutamate 5-phosphate (R02649, EC 2.7.2.8). Catalysed by acetylglutamate kinase: argB (NCTC4824_02385).
3. N-Acetyl-L-glutamate 5-phosphate => N-Acetyl-L-glutamate 5-semialdehyde. N-Acetyl-L-glutamate 5-semialdehyde + Orthophosphate + NADP+ <=> N-Acetyl-L-glutamate 5-phosphate + NADPH + H+ (R03443, EC 1.2.1.38). Catalysed by N-acetyl-gamma-glutamyl-phosphate reductase: argC (NCTC4824_02387).
4. N-Acetyl-L-glutamate 5-semialdehyde => N-Acetylornithine. N-Acetylornithine + 2-Oxoglutarate <=> N-Acetyl-L-glutamate 5-semialdehyde + L-Glutamate (R02283, EC 2.6.1.11). Catalysed by acetylornithine/N-succinyldiaminopimelate aminotransferase: argD (NCTC4824_02384).
5. N-Acetylornithine => L-Ornithine. N-Acetylornithine + L-Glutamate <=> L-Ornithine + N-Acetyl-L-glutamate (R02282, EC 2.3.1.35). Catalysed by glutamate N-acetyltransferase / amino-acid N-acetyltransferase: argJ.

Leucine biosynthesis, 2-oxoisovalerate => 2-oxoisocaproate (module M00432, complete in this genome):
1. 3-Methyl-2-oxobutanoic acid + Acetyl-CoA => alpha-Isopropylmalate. alpha-Isopropylmalate + CoA <=> Acetyl-CoA + 3-Methyl-2-oxobutanoic acid + H2O (R01213, EC 2.3.3.13). Catalysed by 2-isopropylmalate synthase: leuA_1 (NCTC4824_00494), leuA_2 (NCTC4824_02235).
2. alpha-Isopropylmalate => (2R,3S)-3-Isopropylmalate. alpha-Isopropylmalate <=> 2-Isopropylmaleate + H2O (R03968, EC 4.2.1.33). Catalysed by 3-isopropylmalate/(R)-2-methylmalate dehydratase large subunit: leuC (NCTC4824_00496); 3-isopropylmalate/(R)-2-methylmalate dehydratase small subunit: leuD (NCTC4824_00497). Then: (2R,3S)-3-Isopropylmalate <=> 2-Isopropylmaleate + H2O (R04001, EC 4.2.1.33). Catalysed by 3-isopropylmalate/(R)-2-methylmalate dehydratase large subunit: leuC; 3-isopropylmalate/(R)-2-methylmalate dehydratase small subunit: leuD.
3. (2R,3S)-3-Isopropylmalate => 4-Methyl-2-oxopentanoate. (2R,3S)-3-Isopropylmalate + NAD+ <=> (2S)-2-Isopropyl-3-oxosuccinate + NADH + H+ (R04426, EC 1.1.1.85). Catalysed by 3-isopropylmalate dehydrogenase: leuB (NCTC4824_00495). Then: 4-Methyl-2-oxopentanoate + CO2 <=> (2S)-2-Isopropyl-3-oxosuccinate (R01652). Non-enzymatic.

Isoleucine biosynthesis, pyruvate => 2-oxobutanoate (module M00535, partly present):
1. Pyruvate => (R)-2-Methylmalate. Reaction R07399. No gene is listed for this step.
2. (R)-2-Methylmalate => 2-Methylmaleate. (R)-2-Methylmalate <=> 2-Methylmaleate + H2O (R03896, EC 4.2.1.35). Catalysed by 3-isopropylmalate/(R)-2-methylmalate dehydratase large subunit: leuC; 3-isopropylmalate/(R)-2-methylmalate dehydratase small subunit: leuD.
3. 2-Methylmaleate => D-erythro-3-Methylmalate. 2-Methylmaleate + H2O <=> D-erythro-3-Methylmalate (R03898, EC 4.2.1.35). Catalysed by 3-isopropylmalate/(R)-2-methylmalate dehydratase large subunit: leuC; 3-isopropylmalate/(R)-2-methylmalate dehydratase small subunit: leuD.
4. D-erythro-3-Methylmalate => 2-Oxobutanoate. 2-Oxobutanoate + CO2 + NADH + H+ <=> D-erythro-3-Methylmalate + NAD+ (R00994, EC 1.1.1.85). Catalysed by 3-isopropylmalate dehydrogenase: leuB.

Further reactions:
  L-Aspartate => 4-Phospho-L-aspartate. ATP + L-Aspartate <=> ADP + 4-Phospho-L-aspartate (R00480, EC 2.7.2.4). Catalysed by aspartate kinase: lysC (NCTC4824_01447), dapG (NCTC4824_02613).
  4-Phospho-L-aspartate => L-Aspartate 4-semialdehyde. L-Aspartate 4-semialdehyde + Orthophosphate + NADP+ <=> 4-Phospho-L-aspartate + NADPH + H+ (R02291, EC 1.2.1.11). Catalysed by aspartate-semialdehyde dehydrogenase: asd (NCTC4824_02614).
  Links 2-Oxoglutarate + L-Phenylalanine and L-Glutamate + Phenylpyruvate. L-Phenylalanine + 2-Oxoglutarate <=> Phenylpyruvate + L-Glutamate (R00694, EC 2.6.1.1). Catalysed by aspartate aminotransferase: aspB (NCTC4824_01971).
  Links 2-Oxoglutarate + L-Tyrosine and L-Glutamate + 3-(4-Hydroxyphenyl)pyruvate. L-Tyrosine + 2-Oxoglutarate <=> 3-(4-Hydroxyphenyl)pyruvate + L-Glutamate (R00734, EC 2.6.1.1). Catalysed by aspartate aminotransferase: aspB.
  2-Oxoglutarate => Succinyl-CoA. 2-Oxoglutarate + CoA + NAD+ <=> Succinyl-CoA + CO2 + NADH + H+ (R08549, EC 1.2.1.105). Catalysed by 2-oxoglutarate dehydrogenase E1 component: odhA (NCTC4824_02105); dihydrolipoyl dehydrogenase: bfmBC (NCTC4824_01776), pdhD (NCTC4824_02811); 2-oxoglutarate dehydrogenase E2 component (dihydrolipoamide succinyltransferase): odhB (NCTC4824_02106).
  2-Oxoadipate => Glutaryl-CoA. 2-Oxoadipate + CoA + NAD+ <=> Glutaryl-CoA + CO2 + NADH + H+ (R01933, EC 1.2.1.-). Catalysed by dihydrolipoyl dehydrogenase: bfmBC, pdhD; 2-oxoglutarate dehydrogenase E2 component (dihydrolipoamide succinyltransferase): odhB.
  Pyruvate => Acetyl-CoA. Pyruvate + CoA + NAD+ <=> Acetyl-CoA + CO2 + NADH + H+ (R00209, EC 1.2.1.104). Catalysed by pyruvate dehydrogenase E1 component subunit alpha: pdhA (NCTC4824_02814); pyruvate dehydrogenase E1 component subunit beta: pdhB (NCTC4824_02813); dihydrolipoyl dehydrogenase: bfmBC, pdhD; pyruvate dehydrogenase E2 component (dihydrolipoyllysine-residue acetyltransferase): pdhC_2 (NCTC4824_02812).
  3-Methyl-2-oxobutanoic acid => 2-Methylpropanoyl-CoA. 3-Methyl-2-oxobutanoic acid + CoA + NAD+ <=> 2-Methylpropanoyl-CoA + CO2 + NADH + H+ (R01210, EC 1.2.1.25). Catalysed by 2-oxoisovalerate dehydrogenase E1 component subunit alpha: bfmbAa (NCTC4824_01777); 2-oxoisovalerate dehydrogenase E1 component subunit beta: bfmBAB (NCTC4824_01778); dihydrolipoyl dehydrogenase: bfmBC, pdhD; 2-oxoisovalerate dehydrogenase E2 component (dihydrolipoyl transacylase): pdhC_1 (NCTC4824_01779).
  2-Oxobutanoate <=> (S)-2-Aminobutanoate. (S)-2-Aminobutanoate + 2-Oxoglutarate <=> 2-Oxobutanoate + L-Glutamate (R10991, EC 2.6.1.42). Catalysed by branched-chain amino acid aminotransferase: ilvE_1, ilvK.
  (S)-3-Methyl-2-oxopentanoic acid => (S)-2-Methylbutanoyl-CoA. (S)-3-Methyl-2-oxopentanoic acid + CoA + NAD+ <=> (S)-2-Methylbutanoyl-CoA + CO2 + NADH + H+ (R03171, EC 1.2.1.25). Catalysed by 2-oxoisovalerate dehydrogenase E1 component subunit alpha: bfmbAa; 2-oxoisovalerate dehydrogenase E1 component subunit beta: bfmBAB; dihydrolipoyl dehydrogenase: bfmBC, pdhD; 2-oxoisovalerate dehydrogenase E2 component (dihydrolipoyl transacylase): pdhC_1.
  Oxaloacetate <=> L-Aspartate. L-Aspartate + 2-Oxoglutarate <=> Oxaloacetate + L-Glutamate (R00355, EC 2.6.1.1). Catalysed by aspartate aminotransferase: aspB.
  alpha-Isopropylmalate => (2R,3S)-3-Isopropylmalate. (2R,3S)-3-Isopropylmalate <=> alpha-Isopropylmalate (R10170, EC 4.2.1.33). Catalysed by 3-isopropylmalate/(R)-2-methylmalate dehydratase large subunit: leuC; 3-isopropylmalate/(R)-2-methylmalate dehydratase small subunit: leuD.
  (2R,3S)-3-Isopropylmalate => 4-Methyl-2-oxopentanoate. (2R,3S)-3-Isopropylmalate + NAD+ <=> 4-Methyl-2-oxopentanoate + CO2 + NADH + H+ (R10052, EC 1.1.1.85). Catalysed by 3-isopropylmalate dehydrogenase: leuB.
  4-Methyl-2-oxopentanoate <=> L-Leucine. L-Leucine + 2-Oxoglutarate <=> 4-Methyl-2-oxopentanoate + L-Glutamate (R01090, EC 2.6.1.42). Catalysed by branched-chain amino acid aminotransferase: ilvE_1, ilvK.
  4-Methyl-2-oxopentanoate => 3-Methylbutanoyl-CoA. 4-Methyl-2-oxopentanoate + CoA + NAD+ <=> 3-Methylbutanoyl-CoA + CO2 + NADH + H+ (R01651, EC 1.2.1.25). Catalysed by 2-oxoisovalerate dehydrogenase E1 component subunit alpha: bfmbAa; 2-oxoisovalerate dehydrogenase E1 component subunit beta: bfmBAB; dihydrolipoyl dehydrogenase: bfmBC, pdhD; 2-oxoisovalerate dehydrogenase E2 component (dihydrolipoyl transacylase): pdhC_1.
  2-(2'-Methylthio)ethylmalic acid <=> 3-(2'-Methylthio)ethylmalic acid (R08620, EC 4.2.1.170). Catalysed by 3-isopropylmalate/(R)-2-methylmalate dehydratase large subunit: leuC.
  Links 2-Oxo-5-methylthiopentanoic acid and Homomethionine. 2-Oxo-5-methylthiopentanoic acid + L-Amino acid <=> Homomethionine + 2-Oxo acid (R08622, EC 2.6.1.-). Catalysed by branched-chain amino acid aminotransferase: ilvE_1, ilvK.
  2-(3'-Methylthio)propylmalic acid <=> 3-(3'-Methylthio)propylmalic acid (R08624, EC 4.2.1.170). Catalysed by 3-isopropylmalate/(R)-2-methylmalate dehydratase large subunit: leuC.
  Links 2-Oxo-6-methylthiohexanoic acid and Dihomomethionine. 2-Oxo-6-methylthiohexanoic acid + L-Amino acid <=> Dihomomethionine + 2-Oxo acid (R08626, EC 2.6.1.-). Catalysed by branched-chain amino acid aminotransferase: ilvE_1, ilvK.
  2-(4'-Methylthio)butylmalic acid <=> 3-(4'-Methylthio)butylmalic acid (R08628, EC 4.2.1.170). Catalysed by 3-isopropylmalate/(R)-2-methylmalate dehydratase large subunit: leuC.
  2-(5'-Methylthio)pentylmalic acid <=> 3-(5'-Methylthio)pentylmalic acid (R08634, EC 4.2.1.170). Catalysed by 3-isopropylmalate/(R)-2-methylmalate dehydratase large subunit: leuC.
  2-(6'-Methylthio)hexylmalic acid <=> 3-(6'-Methylthio)hexylmalic acid (R08641, EC 4.2.1.170). Catalysed by 3-isopropylmalate/(R)-2-methylmalate dehydratase large subunit: leuC.
  2-(7'-Methylthio)heptylmalic acid <=> 3-(7'-Methylthio)heptylmalic acid (R08645, EC 4.2.1.170). Catalysed by 3-isopropylmalate/(R)-2-methylmalate dehydratase large subunit: leuC.

Modules complete in this genome:
  Valine/isoleucine biosynthesis, pyruvate => valine / 2-oxobutanoate => isoleucine (M00019)
  Ornithine biosynthesis, glutamate => ornithine (M00028)
  Citrate cycle, first carbon oxidation, oxaloacetate => 2-oxoglutarate (M00010)
  Citrate cycle, second carbon oxidation, 2-oxoglutarate => oxaloacetate (M00011)
  Leucine biosynthesis, 2-oxoisovalerate => 2-oxoisocaproate (M00432)
  Pyruvate oxidation, pyruvate => acetyl-CoA (M00307)
